One subsystem of AGORA 1.03 Flavonifractor plautii ATCC 29863, a genome-scale metabolic model of Flavonifractor plautii ATCC 29863: 12 reactions and 17 genes.

reaction | equation | compartment | EC | gene rule | PMID
L-Arogenate hydro-lyase | L-Arogenate + proton -> carbon dioxide + Water + L-phenylalanine | cytosol | 4.2.1.51, 4.2.1.91 | g.26645.CDS.2150 or g.26645.CDS.1965 or g.26645.CDS.406 or g.26645.CDS.696 | -
Phenylalanine Transaminase | 2-Oxoglutarate + L-phenylalanine <-> L-glutamate(1-) + keto-phenylpyruvate | cytosol | 2.6.1.1, 2.6.1.5, 2.6.1.57 | unknown gene and g.26645.CDS.3602 | -
3-deoxy-D-arabino-heptulosonate 7-phosphate synthetase | D-Erythrose 4-phosphate + Water + Phosphoenolpyruvate -> 2-Dehydro-3-deoxy-D-arabino-heptonate 7-phosphate + hydrogenphosphate | cytosol | 2.5.1.54 | (g.26645.CDS.3200 or g.26645.CDS.1670) and unknown genes | -
3-dehydroquinate synthase | 2-Dehydro-3-deoxy-D-arabino-heptonate 7-phosphate -> 3-Dehydroquinate + hydrogenphosphate | cytosol | 4.2.3.4 | g.26645.CDS.3305 | -
3-dehydroquinate dehydratase, irreversible | 3-Dehydroquinate -> 3-Dehydroshikimate + Water | cytosol | 4.2.1.10 | g.26645.CDS.3044 | -
shikimate dehydrogenase | 3-Dehydroshikimate + proton + Nicotinamide adenine dinucleotide phosphate - reduced <-> Nicotinamide adenine dinucleotide phosphate + Shikimate | cytosol | 1.1.1.25, 1.1.1.282 | g.26645.CDS.3442 | -
shikimate kinase | ATP + Shikimate -> ADP + proton + Shikimate 5-phosphate | cytosol | 2.7.1.71 | g.26645.CDS.3031 or g.26645.CDS.3094 | -
3-phosphoshikimate 1-carboxyvinyltransferase | Phosphoenolpyruvate + Shikimate 5-phosphate <-> 5-O-(1-Carboxyvinyl)-3-phosphoshikimate + hydrogenphosphate | cytosol | 2.5.1.19 | g.26645.CDS.3121 | -
chorismate synthase | 5-O-(1-Carboxyvinyl)-3-phosphoshikimate -> chorismate + hydrogenphosphate | cytosol | 4.2.3.5 | g.26645.CDS.3356 | -
2-oxopent-4-enoate hydratase | Water + 2-Oxopent-4-enoate -> 4-Hydroxy-2-oxopentanoate | cytosol | 4.2.1.80 | g.26645.CDS.435 | -
4-hydroxy-2-oxopentanoate aldolase | 4-Hydroxy-2-oxopentanoate -> acetaldehyde + pyruvate | cytosol | 4.1.2, 4.1.2.n4, 4.1.3.39 | g.26645.CDS.126 or g.26645.CDS.126 | -
prephenate dehydratase | proton + Prephenate -> carbon dioxide + Water + keto-phenylpyruvate | cytosol | 4.2.1.51, 4.2.1.91 | g.26645.CDS.3249 or (g.26645.CDS.406 or g.26645.CDS.696 or g.26645.CDS.1965 or g.26645.CDS.2150) | -

Genes: g.26645.CDS.2150, g.26645.CDS.1965, g.26645.CDS.406, g.26645.CDS.696, g.26645.CDS.3356, g.26645.CDS.3200, g.26645.CDS.1670, g.26645.CDS.3305, g.26645.CDS.3044, g.26645.CDS.126, g.26645.CDS.435, g.26645.CDS.3602, g.26645.CDS.3249, g.26645.CDS.3121, g.26645.CDS.3442, g.26645.CDS.3031, g.26645.CDS.3094

Subsystem: Phenylalanine metabolism